bin81.mdl (vicru93/Community-scale-metabolic-modelling-in-AD): Terpenoid backbone biosynthesis
Organism: an organism or community that the file does not name
8 reactions and 10 genes.
The model file names no subsystems; reactions are grouped by the subsystem or pathway that their identifiers have in BiGG, VMH, KEGG or MetaCyc, so a group may be only a fragment of its pathway.

1. (R)-Mevalonate:NADP+ oxidoreductase (CoA acylating), EC 1.1.1.34
   2 NADPH + 2 H+ + HMG-CoA -> 2 NADP + CoA + Mevalonic acid  (cytosol)
   Genes: bin81.fa_assembly.RAST.CDS.411_mRNA and bin81.fa_assembly.RAST.CDS.411
   Rhea 15992; KEGG R02082; MetaNetX MNXR141048, MNXR107304

2. ATP:(R)-mevalonate 5-phosphotransferase, EC 2.7.1.36
   ATP + Mevalonic acid -> ADP + H+ + 5-phosphomevalonate  (cytosol)
   Genes: bin81.fa_assembly.RAST.CDS.99_mRNA and bin81.fa_assembly.RAST.CDS.99
   Rhea 17068; KEGG R02245; MetaNetX MNXR141925, MNXR101495

3. [c0], EC 4.1.1.99
   ATP + 5-phosphomevalonate -> ADP + Phosphate + CO2 + Isopentenyl phosphate  (cytosol)
   Genes: bin81.fa_assembly.RAST.CDS.641_mRNA and bin81.fa_assembly.RAST.CDS.641
   Rhea 40956, 40958; KEGG R10561; MetaNetX MNXR113891

4. isopentenyl phosphate kinase, EC 2.7.4.26, 2.7.4.-
   ATP + H+ + Isopentenyl phosphate <-> ADP + Isopentenyldiphosphate  (cytosol)
   Genes: bin81.fa_assembly.RAST.CDS.98_mRNA and bin81.fa_assembly.RAST.CDS.98
   Rhea 33964, 33966; KEGG R10093; MetaNetX MNXR113468

5. Isopentenyl-diphosphate delta3-delta2-isomerase, EC 5.3.3.2
   Isopentenyldiphosphate <-> DMAPP  (cytosol)
   Genes: bin81.fa_assembly.RAST.CDS.214_mRNA and bin81.fa_assembly.RAST.CDS.214
   Rhea 23287; KEGG R01123; MetaNetX MNXR100796

6. Dimethylallyl-diphosphate:isopentenyl-diphosphate, EC 2.5.1.1
   Isopentenyldiphosphate + DMAPP -> Geranyldiphosphate + PPi + H+  (cytosol)
   Rhea 22411; KEGG R01658; MetaNetX MNXR97512

7. Geranyl-diphosphate:isopentenyl-diphosphate geranyltrans-transferase, EC 2.5.1.10
   Isopentenyldiphosphate + Geranyldiphosphate -> PPi + H+ + Farnesyldiphosphate  (cytosol)
   Rhea 19364; KEGG R02003; MetaNetX MNXR99634

8. (2E,6E)-farnesyl-diphosphate:isopentenyl-diphosphate farnesyltranstransferase (adding 3 isopentenyl units), EC 2.5.1.83
   3 Isopentenyldiphosphate + Farnesyldiphosphate -> 3 PPi + 3 H+ + all-trans-Hexaprenyl diphosphate  (cytosol)
   Rhea 27562, 22633; KEGG R09245; MetaNetX MNXR112682

Genes: bin81.fa_assembly.RAST.CDS.214_mRNA, bin81.fa_assembly.RAST.CDS.214, bin81.fa_assembly.RAST.CDS.411_mRNA, bin81.fa_assembly.RAST.CDS.411, bin81.fa_assembly.RAST.CDS.99_mRNA, bin81.fa_assembly.RAST.CDS.99, bin81.fa_assembly.RAST.CDS.641_mRNA, bin81.fa_assembly.RAST.CDS.641, bin81.fa_assembly.RAST.CDS.98_mRNA, bin81.fa_assembly.RAST.CDS.98